Phospholipase D4 (gene PLD4, UniProt Q96BZ4, HMDBP07292, locus 14q32.33); also called Choline phosphatase 4, PLD 4, Phosphatidylcholine-hydrolyzing phospholipase D4 (part 1 of 11)

Organism: Homo sapiens
Type: enzyme
EC: 3.1.16.1, 2.3.1.-
Location: Membrane; Single-pass membrane protein (Potential)
General function: Involved in catalytic activity
Domains: PLDc (PF00614), PLD_envelope (PF08371)

Reactions:
A phosphatidylcholine + Water = Choline + a phosphatidate (experimental data)
Phosphatidylcholine + Water = Phosphatidate + Choline (experimental data; R01310)
Phosphatidylethanolamine + Water = Ethanolamine + Phosphatidate (experimental data; R02051)
O-1-Alk-1-enyl-2-acyl-sn-glycero-3-phosphoethanolamine + Water = 2-Acyl-1-(1-alkenyl)-sn-glycero-3-phosphate + Ethanolamine (experimental data; R07385)

Associated metabolites:
PC(16:0/16:0); PC(18:1(9Z)/18:1(9Z)); PC(14:0/14:0); PC(14:0/14:1(9Z)); PC(14:0/15:0); PC(14:0/16:0); PC(14:0/16:1(9Z)); PC(14:0/18:0); PC(14:0/18:1(11Z)); PC(14:0/18:1(9Z)); PC(14:0/18:2(9Z,12Z)); PC(14:0/18:3(6Z,9Z,12Z)); PC(14:0/18:3(9Z,12Z,15Z)); PC(14:0/18:4(6Z,9Z,12Z,15Z)); PC(14:0/20:0); PC(14:0/20:1(11Z)); PC(14:0/20:2(11Z,14Z)); PC(14:0/20:3(5Z,8Z,11Z)); PC(14:0/20:3(8Z,11Z,14Z)); PC(14:0/20:4(5Z,8Z,11Z,14Z)); PC(14:0/20:4(8Z,11Z,14Z,17Z)); PC(14:0/20:5(5Z,8Z,11Z,14Z,17Z)); PC(14:0/22:0); PC(14:0/22:1(13Z)); PC(14:0/22:2(13Z,16Z)); PC(14:0/22:4(7Z,10Z,13Z,16Z)); PC(14:0/22:5(4Z,7Z,10Z,13Z,16Z)); PC(14:0/22:5(7Z,10Z,13Z,16Z,19Z)); PC(14:0/22:6(4Z,7Z,10Z,13Z,16Z,19Z)); PC(14:0/24:0); PC(14:0/24:1(15Z)); PC(14:0/P-16:0); PC(14:0/P-18:0); PC(14:0/P-18:1(11Z)); PC(14:0/P-18:1(9Z)); PC(14:1(9Z)/14:0); PC(14:1(9Z)/14:1(9Z)); PC(14:1(9Z)/15:0); PC(14:1(9Z)/16:0); PC(14:1(9Z)/16:1(9Z)); PC(14:1(9Z)/18:0); PC(14:1(9Z)/18:1(11Z)); PC(14:1(9Z)/18:1(9Z)); PC(14:1(9Z)/18:2(9Z,12Z)); PC(14:1(9Z)/18:3(6Z,9Z,12Z)); PC(14:1(9Z)/18:3(9Z,12Z,15Z)); PC(14:1(9Z)/18:4(6Z,9Z,12Z,15Z)); PC(14:1(9Z)/20:0); PC(14:1(9Z)/20:1(11Z)); PC(14:1(9Z)/20:2(11Z,14Z)); PC(14:1(9Z)/20:3(5Z,8Z,11Z)); PC(14:1(9Z)/20:3(8Z,11Z,14Z)); PC(14:1(9Z)/20:4(5Z,8Z,11Z,14Z)); PC(14:1(9Z)/20:4(8Z,11Z,14Z,17Z)); PC(14:1(9Z)/20:5(5Z,8Z,11Z,14Z,17Z)); PC(14:1(9Z)/22:0); PC(14:1(9Z)/22:1(13Z)); PC(14:1(9Z)/22:2(13Z,16Z)); PC(14:1(9Z)/22:4(7Z,10Z,13Z,16Z)); PC(14:1(9Z)/22:5(4Z,7Z,10Z,13Z,16Z)); PC(14:1(9Z)/22:5(7Z,10Z,13Z,16Z,19Z)); PC(14:1(9Z)/22:6(4Z,7Z,10Z,13Z,16Z,19Z)); PC(14:1(9Z)/24:0); PC(14:1(9Z)/24:1(15Z)); PC(14:1(9Z)/P-16:0); PC(14:1(9Z)/P-18:0); PC(14:1(9Z)/P-18:1(11Z)); PC(14:1(9Z)/P-18:1(9Z)); PC(15:0/14:0); PC(15:0/14:1(9Z)); PC(15:0/15:0); PC(15:0/16:0); PC(15:0/16:1(9Z)); PC(15:0/18:0); PC(15:0/18:1(11Z)); PC(15:0/18:1(9Z)); PC(15:0/18:2(9Z,12Z)); PC(15:0/18:3(6Z,9Z,12Z)); PC(15:0/18:3(9Z,12Z,15Z)); PC(15:0/18:4(6Z,9Z,12Z,15Z)); PC(15:0/20:0); PC(15:0/20:1(11Z)); PC(15:0/20:2(11Z,14Z)); PC(15:0/20:3(5Z,8Z,11Z)); PC(15:0/20:3(8Z,11Z,14Z)); PC(15:0/20:4(5Z,8Z,11Z,14Z)); PC(15:0/20:4(8Z,11Z,14Z,17Z)); PC(15:0/20:5(5Z,8Z,11Z,14Z,17Z)); PC(15:0/22:1(13Z)); PC(15:0/22:0); PC(15:0/22:2(13Z,16Z)); PC(15:0/22:4(7Z,10Z,13Z,16Z)); PC(15:0/22:5(4Z,7Z,10Z,13Z,16Z)); PC(15:0/22:5(7Z,10Z,13Z,16Z,19Z)); PC(15:0/22:6(4Z,7Z,10Z,13Z,16Z,19Z)); PC(15:0/24:0); PC(15:0/24:1(15Z)); PC(15:0/P-16:0); PC(15:0/P-18:0); PC(15:0/P-18:1(11Z)); PC(15:0/P-18:1(9Z)); PC(16:0/14:0); PC(16:0/14:1(9Z)); PC(16:0/15:0); PC(16:0/16:1(9Z)); PC(16:0/18:0); PC(16:0/18:1(11Z)); PC(16:0/18:1(9Z)); PC(16:0/18:2(9Z,12Z)); PC(16:0/18:3(6Z,9Z,12Z)); PC(16:0/18:3(9Z,12Z,15Z)); PC(16:0/18:4(6Z,9Z,12Z,15Z)); PC(16:0/20:0); PC(16:0/20:1(11Z)); PC(16:0/20:2(11Z,14Z)); PC(16:0/20:3(5Z,8Z,11Z)); PC(16:0/20:3(8Z,11Z,14Z)); PC(16:0/20:4(5Z,8Z,11Z,14Z)); PC(16:0/20:4(8Z,11Z,14Z,17Z)); PC(16:0/20:5(5Z,8Z,11Z,14Z,17Z)); PC(16:0/22:0); PC(16:0/22:1(13Z)); PC(16:0/22:2(13Z,16Z)); PC(16:0/22:4(7Z,10Z,13Z,16Z)); PC(16:0/22:5(4Z,7Z,10Z,13Z,16Z)); PC(16:0/22:5(7Z,10Z,13Z,16Z,19Z)); PC(16:0/22:6(4Z,7Z,10Z,13Z,16Z,19Z)); PC(16:0/24:0); PC(16:0/24:1(15Z)); PC(16:0/P-16:0); PC(16:0/P-18:0); PC(16:0/P-18:1(11Z)); PC(16:0/P-18:1(9Z)); PC(16:1(9Z)/14:0); PC(16:1(9Z)/14:1(9Z)); PC(16:1(9Z)/15:0); PC(16:1(9Z)/16:0); PC(16:1(9Z)/16:1(9Z)); PC(16:1(9Z)/18:0); PC(16:1(9Z)/18:1(11Z)); PC(16:1(9Z)/18:1(9Z)); PC(16:1(9Z)/18:2(9Z,12Z)); PC(16:1(9Z)/18:3(6Z,9Z,12Z)); PC(16:1(9Z)/18:3(9Z,12Z,15Z)); PC(16:1(9Z)/18:4(6Z,9Z,12Z,15Z)); PC(16:1(9Z)/20:0); PC(16:1(9Z)/20:1(11Z)); PC(16:1(9Z)/20:2(11Z,14Z)); PC(16:1(9Z)/20:3(5Z,8Z,11Z)); PC(16:1(9Z)/20:3(8Z,11Z,14Z)); PC(16:1(9Z)/20:4(5Z,8Z,11Z,14Z)); PC(16:1(9Z)/20:4(8Z,11Z,14Z,17Z)); PC(16:1(9Z)/20:5(5Z,8Z,11Z,14Z,17Z)); PC(16:1(9Z)/22:0); PC(16:1(9Z)/22:1(13Z)); PC(16:1(9Z)/22:2(13Z,16Z)); PC(16:1(9Z)/22:4(7Z,10Z,13Z,16Z)); PC(16:1(9Z)/22:5(4Z,7Z,10Z,13Z,16Z)); PC(16:1(9Z)/22:6(4Z,7Z,10Z,13Z,16Z,19Z)); PC(16:1(9Z)/22:5(7Z,10Z,13Z,16Z,19Z)); PC(16:1(9Z)/24:0); PC(16:1(9Z)/24:1(15Z)); PC(16:1(9Z)/P-16:0); PC(16:1(9Z)/P-18:0); PC(16:1(9Z)/P-18:1(11Z)); PC(16:1(9Z)/P-18:1(9Z)); PC(18:0/14:0); PC(18:0/14:1(9Z)); PC(18:0/15:0); PC(18:0/16:0); PC(18:0/16:1(9Z)); PC(18:0/18:0); PC(18:0/18:1(11Z)); PC(18:0/18:1(9Z)); PC(18:0/18:2(9Z,12Z)); PC(18:0/18:3(6Z,9Z,12Z)); PC(18:0/18:3(9Z,12Z,15Z)); PC(18:0/18:4(6Z,9Z,12Z,15Z)); PC(18:0/20:0); PC(18:0/20:1(11Z)); PC(18:0/20:2(11Z,14Z)); PC(18:0/20:3(5Z,8Z,11Z)); PC(18:0/20:3(8Z,11Z,14Z)); PC(18:0/20:4(5Z,8Z,11Z,14Z)); PC(18:0/20:4(8Z,11Z,14Z,17Z)); PC(18:0/20:5(5Z,8Z,11Z,14Z,17Z)); PC(18:0/22:0); PC(18:0/22:1(13Z)); PC(18:0/22:2(13Z,16Z)); PC(18:0/22:4(7Z,10Z,13Z,16Z)); PC(18:0/22:5(4Z,7Z,10Z,13Z,16Z)); PC(18:0/22:5(7Z,10Z,13Z,16Z,19Z)); PC(18:0/22:6(4Z,7Z,10Z,13Z,16Z,19Z)); PC(18:0/24:0); PC(18:0/24:1(15Z)); PC(18:0/P-16:0); PC(18:0/P-18:0); PC(18:0/P-18:1(11Z)); PC(18:0/P-18:1(9Z)); PC(18:1(11Z)/14:0); PC(18:1(11Z)/14:1(9Z)); PC(18:1(11Z)/15:0); PC(18:1(11Z)/16:0); PC(18:1(11Z)/16:1(9Z)); PC(18:1(11Z)/18:0); PC(18:1(11Z)/18:1(11Z)); PC(18:1(11Z)/18:1(9Z)); PC(18:1(11Z)/18:2(9Z,12Z)); PC(18:1(11Z)/18:3(6Z,9Z,12Z)); PC(18:1(11Z)/18:3(9Z,12Z,15Z)); PC(18:1(11Z)/18:4(6Z,9Z,12Z,15Z)); PC(18:1(11Z)/20:0); PC(18:1(11Z)/20:1(11Z)); PC(18:1(11Z)/20:2(11Z,14Z)); PC(18:1(11Z)/20:3(5Z,8Z,11Z)); PC(18:1(11Z)/20:3(8Z,11Z,14Z)); PC(18:1(11Z)/20:4(5Z,8Z,11Z,14Z)); PC(18:1(11Z)/20:4(8Z,11Z,14Z,17Z)); PC(18:1(11Z)/20:5(5Z,8Z,11Z,14Z,17Z)); PC(18:1(11Z)/22:0); PC(18:1(11Z)/22:1(13Z)); PC(18:1(11Z)/22:2(13Z,16Z)); PC(18:1(11Z)/22:4(7Z,10Z,13Z,16Z)); PC(18:1(11Z)/22:5(4Z,7Z,10Z,13Z,16Z)); PC(18:1(11Z)/22:5(7Z,10Z,13Z,16Z,19Z)); PC(18:1(11Z)/22:6(4Z,7Z,10Z,13Z,16Z,19Z)); PC(18:1(11Z)/24:0); PC(18:1(11Z)/24:1(15Z)); PC(18:1(11Z)/P-16:0); PC(18:1(11Z)/P-18:0); PC(18:1(11Z)/P-18:1(11Z)); PC(18:1(11Z)/P-18:1(9Z)); PC(18:1(9Z)/14:0); PC(18:1(9Z)/14:1(9Z)); PC(18:1(9Z)/15:0); PC(18:1(9Z)/16:0); PC(18:1(9Z)/16:1(9Z)); PC(18:1(9Z)/18:0); PC(18:1(9Z)/18:1(11Z)); PC(18:1(9Z)/18:2(9Z,12Z)); PC(18:1(9Z)/18:3(6Z,9Z,12Z)); PC(18:1(9Z)/18:3(9Z,12Z,15Z)); PC(18:1(9Z)/18:4(6Z,9Z,12Z,15Z)); PC(18:1(9Z)/20:0); PC(18:1(9Z)/20:1(11Z)); PC(18:1(9Z)/20:2(11Z,14Z)); PC(18:1(9Z)/20:3(5Z,8Z,11Z)); PC(18:1(9Z)/20:3(8Z,11Z,14Z)); PC(18:1(9Z)/20:4(5Z,8Z,11Z,14Z)); PC(18:1(9Z)/20:4(8Z,11Z,14Z,17Z)); PC(18:1(9Z)/20:5(5Z,8Z,11Z,14Z,17Z)); PC(18:1(9Z)/22:0); PC(18:1(9Z)/22:1(13Z)); PC(18:1(9Z)/22:2(13Z,16Z)); PC(18:1(9Z)/22:4(7Z,10Z,13Z,16Z)); PC(18:1(9Z)/22:5(4Z,7Z,10Z,13Z,16Z)); PC(18:1(9Z)/22:5(7Z,10Z,13Z,16Z,19Z)); PC(18:1(9Z)/22:6(4Z,7Z,10Z,13Z,16Z,19Z)); PC(18:1(9Z)/24:0); PC(18:1(9Z)/24:1(15Z)); PC(18:1(9Z)/P-16:0); PC(18:1(9Z)/P-18:0); PC(18:1(9Z)/P-18:1(11Z)); PC(18:1(9Z)/P-18:1(9Z)); PC(18:2(9Z,12Z)/14:0); PC(18:2(9Z,12Z)/14:1(9Z)); PC(18:2(9Z,12Z)/15:0); PC(18:2(9Z,12Z)/16:0); PC(18:2(9Z,12Z)/16:1(9Z)); PC(18:2(9Z,12Z)/18:0); PC(18:2(9Z,12Z)/18:1(11Z)); PC(18:2(9Z,12Z)/18:1(9Z)); PC(18:2(9Z,12Z)/18:2(9Z,12Z)); PC(18:2(9Z,12Z)/20:3(5Z,8Z,11Z)); PC(18:2(9Z,12Z)/18:3(6Z,9Z,12Z)); PC(18:2(9Z,12Z)/18:3(9Z,12Z,15Z)); PC(18:2(9Z,12Z)/18:4(6Z,9Z,12Z,15Z)); PC(18:2(9Z,12Z)/20:0); PC(18:2(9Z,12Z)/20:1(11Z)); PC(18:2(9Z,12Z)/20:2(11Z,14Z)); PC(18:2(9Z,12Z)/20:3(8Z,11Z,14Z)); PC(18:2(9Z,12Z)/20:4(5Z,8Z,11Z,14Z)); PC(18:2(9Z,12Z)/20:4(8Z,11Z,14Z,17Z)); PC(18:2(9Z,12Z)/20:5(5Z,8Z,11Z,14Z,17Z)); PC(18:2(9Z,12Z)/22:0); PC(18:2(9Z,12Z)/22:1(13Z)); PC(18:2(9Z,12Z)/22:2(13Z,16Z)); PC(18:2(9Z,12Z)/22:4(7Z,10Z,13Z,16Z)); PC(18:2(9Z,12Z)/22:5(4Z,7Z,10Z,13Z,16Z)); PC(18:2(9Z,12Z)/22:5(7Z,10Z,13Z,16Z,19Z)); PC(18:2(9Z,12Z)/22:6(4Z,7Z,10Z,13Z,16Z,19Z)); PC(18:2(9Z,12Z)/24:0); PC(18:2(9Z,12Z)/24:1(15Z)); PC(18:2(9Z,12Z)/P-16:0); PC(18:2(9Z,12Z)/P-18:0); PC(18:2(9Z,12Z)/P-18:1(11Z)); PC(18:2(9Z,12Z)/P-18:1(9Z)); PC(18:3(6Z,9Z,12Z)/14:0); PC(18:3(6Z,9Z,12Z)/14:1(9Z)); PC(18:3(6Z,9Z,12Z)/15:0); PC(18:3(6Z,9Z,12Z)/16:0); PC(18:3(6Z,9Z,12Z)/16:1(9Z)); PC(18:3(6Z,9Z,12Z)/18:0); PC(18:3(6Z,9Z,12Z)/18:1(11Z)); PC(18:3(6Z,9Z,12Z)/18:1(9Z)); PC(18:3(6Z,9Z,12Z)/18:2(9Z,12Z)); PC(18:3(6Z,9Z,12Z)/18:3(6Z,9Z,12Z)); PC(18:3(6Z,9Z,12Z)/18:3(9Z,12Z,15Z)); PC(18:3(6Z,9Z,12Z)/18:4(6Z,9Z,12Z,15Z)); PC(18:3(6Z,9Z,12Z)/20:0); PC(18:3(6Z,9Z,12Z)/20:1(11Z)); PC(18:3(6Z,9Z,12Z)/20:2(11Z,14Z)); PC(18:3(6Z,9Z,12Z)/20:3(5Z,8Z,11Z)); PC(18:3(6Z,9Z,12Z)/20:3(8Z,11Z,14Z)); PC(18:3(6Z,9Z,12Z)/20:4(5Z,8Z,11Z,14Z)); PC(18:3(6Z,9Z,12Z)/20:4(8Z,11Z,14Z,17Z)); PC(18:3(6Z,9Z,12Z)/20:5(5Z,8Z,11Z,14Z,17Z)); PC(18:3(6Z,9Z,12Z)/22:0); PC(18:3(6Z,9Z,12Z)/22:1(13Z)); PC(18:3(6Z,9Z,12Z)/22:2(13Z,16Z)); PC(18:3(6Z,9Z,12Z)/22:4(7Z,10Z,13Z,16Z)); PC(18:3(6Z,9Z,12Z)/22:5(4Z,7Z,10Z,13Z,16Z)); PC(18:3(6Z,9Z,12Z)/22:5(7Z,10Z,13Z,16Z,19Z)); PC(18:3(6Z,9Z,12Z)/22:6(4Z,7Z,10Z,13Z,16Z,19Z)); PC(18:3(6Z,9Z,12Z)/24:0); PC(18:3(6Z,9Z,12Z)/24:1(15Z)); PC(18:3(6Z,9Z,12Z)/P-16:0); PC(18:3(6Z,9Z,12Z)/P-18:0); PC(18:3(6Z,9Z,12Z)/P-18:1(11Z)); PC(18:3(6Z,9Z,12Z)/P-18:1(9Z)); PC(18:3(9Z,12Z,15Z)/14:0); PC(18:3(9Z,12Z,15Z)/14:1(9Z)); PC(18:3(9Z,12Z,15Z)/15:0); PC(18:3(9Z,12Z,15Z)/16:0); PC(18:3(9Z,12Z,15Z)/16:1(9Z)); PC(18:3(9Z,12Z,15Z)/18:0); PC(18:3(9Z,12Z,15Z)/18:1(11Z)); PC(18:3(9Z,12Z,15Z)/18:1(9Z)); PC(18:3(9Z,12Z,15Z)/18:2(9Z,12Z)); PC(18:3(9Z,12Z,15Z)/18:3(6Z,9Z,12Z)); PC(18:3(9Z,12Z,15Z)/18:3(9Z,12Z,15Z)); PC(18:3(9Z,12Z,15Z)/18:4(6Z,9Z,12Z,15Z)); PC(18:3(9Z,12Z,15Z)/20:0); PC(18:3(9Z,12Z,15Z)/20:1(11Z)); PC(18:3(9Z,12Z,15Z)/20:2(11Z,14Z)); PC(18:3(9Z,12Z,15Z)/20:3(5Z,8Z,11Z)); PC(18:3(9Z,12Z,15Z)/20:3(8Z,11Z,14Z)); PC(18:3(9Z,12Z,15Z)/20:4(5Z,8Z,11Z,14Z)); PC(18:3(9Z,12Z,15Z)/20:4(8Z,11Z,14Z,17Z)); PC(18:3(9Z,12Z,15Z)/20:5(5Z,8Z,11Z,14Z,17Z)); PC(18:3(9Z,12Z,15Z)/22:0); PC(18:3(9Z,12Z,15Z)/22:1(13Z)); PC(18:3(9Z,12Z,15Z)/22:2(13Z,16Z)); PC(18:3(9Z,12Z,15Z)/22:4(7Z,10Z,13Z,16Z)); PC(18:3(9Z,12Z,15Z)/22:5(4Z,7Z,10Z,13Z,16Z)); PC(18:3(9Z,12Z,15Z)/22:5(7Z,10Z,13Z,16Z,19Z)); PC(18:3(9Z,12Z,15Z)/22:6(4Z,7Z,10Z,13Z,16Z,19Z)); PC(18:3(9Z,12Z,15Z)/24:0); PC(18:3(9Z,12Z,15Z)/24:1(15Z)); PC(18:3(9Z,12Z,15Z)/P-16:0); PC(18:3(9Z,12Z,15Z)/P-18:0); PC(18:3(9Z,12Z,15Z)/P-18:1(11Z)); PC(18:3(9Z,12Z,15Z)/P-18:1(9Z)); PC(18:4(6Z,9Z,12Z,15Z)/14:0); PC(18:4(6Z,9Z,12Z,15Z)/14:1(9Z)); PC(18:4(6Z,9Z,12Z,15Z)/15:0); PC(18:4(6Z,9Z,12Z,15Z)/16:0); PC(18:4(6Z,9Z,12Z,15Z)/16:1(9Z)); PC(18:4(6Z,9Z,12Z,15Z)/18:0); PC(18:4(6Z,9Z,12Z,15Z)/18:1(11Z)); PC(18:4(6Z,9Z,12Z,15Z)/18:1(9Z)); PC(18:4(6Z,9Z,12Z,15Z)/18:2(9Z,12Z)); PC(18:4(6Z,9Z,12Z,15Z)/18:3(6Z,9Z,12Z)); PC(18:4(6Z,9Z,12Z,15Z)/18:3(9Z,12Z,15Z)); PC(18:4(6Z,9Z,12Z,15Z)/18:4(6Z,9Z,12Z,15Z)); PC(18:4(6Z,9Z,12Z,15Z)/20:0); PC(18:4(6Z,9Z,12Z,15Z)/20:1(11Z)); PC(18:4(6Z,9Z,12Z,15Z)/20:2(11Z,14Z)); PC(18:4(6Z,9Z,12Z,15Z)/20:3(5Z,8Z,11Z)); PC(18:4(6Z,9Z,12Z,15Z)/20:3(8Z,11Z,14Z)); PC(18:4(6Z,9Z,12Z,15Z)/20:4(5Z,8Z,11Z,14Z)); PC(18:4(6Z,9Z,12Z,15Z)/20:4(8Z,11Z,14Z,17Z)); PC(18:4(6Z,9Z,12Z,15Z)/20:5(5Z,8Z,11Z,14Z,17Z)); PC(18:4(6Z,9Z,12Z,15Z)/22:0); PC(18:4(6Z,9Z,12Z,15Z)/22:1(13Z)); PC(18:4(6Z,9Z,12Z,15Z)/22:2(13Z,16Z)); PC(18:4(6Z,9Z,12Z,15Z)/22:4(7Z,10Z,13Z,16Z)); PC(18:4(6Z,9Z,12Z,15Z)/22:5(4Z,7Z,10Z,13Z,16Z)); PC(18:4(6Z,9Z,12Z,15Z)/22:5(7Z,10Z,13Z,16Z,19Z)); PC(18:4(6Z,9Z,12Z,15Z)/22:6(4Z,7Z,10Z,13Z,16Z,19Z)); PC(18:4(6Z,9Z,12Z,15Z)/24:0); PC(18:4(6Z,9Z,12Z,15Z)/24:1(15Z)); PC(18:4(6Z,9Z,12Z,15Z)/P-16:0); PC(18:4(6Z,9Z,12Z,15Z)/P-18:0); PC(18:4(6Z,9Z,12Z,15Z)/P-18:1(11Z)); PC(18:4(6Z,9Z,12Z,15Z)/P-18:1(9Z)); PC(20:0/14:0); PC(20:0/14:1(9Z)); PC(20:0/15:0); PC(20:0/16:0); PC(20:0/16:1(9Z)); PC(20:0/18:0); PC(20:0/18:1(11Z)); PC(20:0/18:1(9Z)); PC(20:0/18:2(9Z,12Z)); PC(20:0/18:3(6Z,9Z,12Z)); PC(20:0/18:3(9Z,12Z,15Z)); PC(20:0/18:4(6Z,9Z,12Z,15Z)); PC(20:0/20:0); PC(20:0/20:1(11Z)); PC(20:0/20:2(11Z,14Z)); PC(20:0/20:3(5Z,8Z,11Z)); PC(20:0/20:3(8Z,11Z,14Z)); PC(20:0/20:4(5Z,8Z,11Z,14Z)); PC(20:0/20:4(8Z,11Z,14Z,17Z)); PC(20:0/20:5(5Z,8Z,11Z,14Z,17Z)); PC(20:0/22:0); PC(20:0/22:1(13Z)); PC(20:0/22:2(13Z,16Z)); PC(20:0/22:4(7Z,10Z,13Z,16Z)); PC(20:0/22:5(4Z,7Z,10Z,13Z,16Z)); PC(20:0/22:5(7Z,10Z,13Z,16Z,19Z)); PC(20:0/22:6(4Z,7Z,10Z,13Z,16Z,19Z)); PC(20:0/24:0); PC(20:0/24:1(15Z)); PC(20:0/P-16:0); PC(20:0/P-18:0); PC(20:0/P-18:1(11Z)); PC(20:0/P-18:1(9Z)); PC(20:1(11Z)/14:0); PC(20:1(11Z)/14:1(9Z)); PC(20:1(11Z)/15:0); PC(20:1(11Z)/16:0); PC(20:1(11Z)/16:1(9Z)); PC(20:1(11Z)/18:0); PC(20:1(11Z)/18:1(11Z)); PC(20:1(11Z)/18:1(9Z)); PC(20:1(11Z)/18:2(9Z,12Z)); PC(20:1(11Z)/18:3(6Z,9Z,12Z)); PC(20:1(11Z)/18:3(9Z,12Z,15Z)); PC(20:1(11Z)/18:4(6Z,9Z,12Z,15Z)); PC(20:1(11Z)/20:0); PC(20:1(11Z)/20:1(11Z)); PC(20:1(11Z)/20:2(11Z,14Z)); PC(20:1(11Z)/20:3(5Z,8Z,11Z)); PC(20:1(11Z)/20:3(8Z,11Z,14Z)); PC(20:1(11Z)/20:4(5Z,8Z,11Z,14Z)); PC(20:1(11Z)/20:4(8Z,11Z,14Z,17Z)); PC(20:1(11Z)/20:5(5Z,8Z,11Z,14Z,17Z)); PC(20:1(11Z)/22:0); PC(20:1(11Z)/22:1(13Z)); PC(20:1(11Z)/22:2(13Z,16Z)); PC(20:1(11Z)/22:4(7Z,10Z,13Z,16Z)); PC(20:1(11Z)/22:5(4Z,7Z,10Z,13Z,16Z)); PC(20:1(11Z)/22:5(7Z,10Z,13Z,16Z,19Z)); PC(20:1(11Z)/22:6(4Z,7Z,10Z,13Z,16Z,19Z)); PC(20:1(11Z)/24:0); PC(20:1(11Z)/24:1(15Z)); PC(20:1(11Z)/P-16:0); PC(20:1(11Z)/P-18:0); PC(20:1(11Z)/P-18:1(11Z)); PC(20:1(11Z)/P-18:1(9Z)); PC(20:2(11Z,14Z)/14:0); PC(20:2(11Z,14Z)/14:1(9Z)); PC(20:2(11Z,14Z)/15:0); PC(20:2(11Z,14Z)/16:0); PC(20:2(11Z,14Z)/16:1(9Z)); PC(20:2(11Z,14Z)/18:0); PC(20:2(11Z,14Z)/18:1(11Z)); PC(20:2(11Z,14Z)/18:1(9Z)); PC(20:2(11Z,14Z)/18:2(9Z,12Z)); PC(20:2(11Z,14Z)/18:3(6Z,9Z,12Z)); PC(20:2(11Z,14Z)/18:3(9Z,12Z,15Z)); PC(20:2(11Z,14Z)/18:4(6Z,9Z,12Z,15Z)); PC(20:2(11Z,14Z)/20:0); PC(20:2(11Z,14Z)/20:1(11Z)); PC(20:2(11Z,14Z)/20:2(11Z,14Z)); PC(20:2(11Z,14Z)/20:3(5Z,8Z,11Z)); PC(20:2(11Z,14Z)/20:3(8Z,11Z,14Z)); PC(20:2(11Z,14Z)/20:4(5Z,8Z,11Z,14Z)); PC(20:2(11Z,14Z)/20:4(8Z,11Z,14Z,17Z)); PC(20:2(11Z,14Z)/20:5(5Z,8Z,11Z,14Z,17Z)); PC(20:2(11Z,14Z)/22:0); PC(20:2(11Z,14Z)/22:1(13Z)); PC(20:2(11Z,14Z)/22:2(13Z,16Z)); PC(20:2(11Z,14Z)/22:4(7Z,10Z,13Z,16Z)); PC(20:2(11Z,14Z)/22:5(4Z,7Z,10Z,13Z,16Z)); PC(20:2(11Z,14Z)/22:5(7Z,10Z,13Z,16Z,19Z)); PC(20:2(11Z,14Z)/22:6(4Z,7Z,10Z,13Z,16Z,19Z)); PC(20:2(11Z,14Z)/24:0); PC(20:2(11Z,14Z)/24:1(15Z)); PC(20:2(11Z,14Z)/P-16:0); PC(20:2(11Z,14Z)/P-18:0); PC(20:2(11Z,14Z)/P-18:1(11Z)); PC(20:2(11Z,14Z)/P-18:1(9Z)); PC(20:3(5Z,8Z,11Z)/14:0); PC(20:3(5Z,8Z,11Z)/14:1(9Z)); PC(20:3(5Z,8Z,11Z)/15:0); PC(20:3(5Z,8Z,11Z)/16:0); PC(20:3(5Z,8Z,11Z)/16:1(9Z)); PC(20:3(5Z,8Z,11Z)/18:0); PC(20:3(5Z,8Z,11Z)/18:1(11Z)); PC(20:3(5Z,8Z,11Z)/18:1(9Z)); PC(20:3(5Z,8Z,11Z)/18:2(9Z,12Z)); PC(20:3(5Z,8Z,11Z)/18:3(6Z,9Z,12Z)); PC(20:3(5Z,8Z,11Z)/18:3(9Z,12Z,15Z)); PC(20:3(5Z,8Z,11Z)/18:4(6Z,9Z,12Z,15Z)); PC(20:3(5Z,8Z,11Z)/20:0); PC(20:3(5Z,8Z,11Z)/20:1(11Z)); PC(20:3(5Z,8Z,11Z)/20:2(11Z,14Z)); PC(20:3(5Z,8Z,11Z)/20:3(5Z,8Z,11Z)); PC(20:3(5Z,8Z,11Z)/20:3(8Z,11Z,14Z)); PC(20:3(5Z,8Z,11Z)/20:4(5Z,8Z,11Z,14Z)); PC(20:3(5Z,8Z,11Z)/20:4(8Z,11Z,14Z,17Z)); PC(20:3(5Z,8Z,11Z)/20:5(5Z,8Z,11Z,14Z,17Z)); PC(20:3(5Z,8Z,11Z)/22:0); PC(20:3(5Z,8Z,11Z)/22:1(13Z)); PC(20:3(5Z,8Z,11Z)/22:2(13Z,16Z)); PC(20:3(5Z,8Z,11Z)/22:4(7Z,10Z,13Z,16Z)); PC(20:3(5Z,8Z,11Z)/22:5(4Z,7Z,10Z,13Z,16Z)); PC(20:3(5Z,8Z,11Z)/22:5(7Z,10Z,13Z,16Z,19Z)); PC(20:3(5Z,8Z,11Z)/22:6(4Z,7Z,10Z,13Z,16Z,19Z)); PC(20:3(5Z,8Z,11Z)/24:0); PC(20:3(5Z,8Z,11Z)/24:1(15Z)); PC(20:3(5Z,8Z,11Z)/P-16:0); PC(20:3(5Z,8Z,11Z)/P-18:0); PC(20:3(5Z,8Z,11Z)/P-18:1(11Z)); PC(20:3(5Z,8Z,11Z)/P-18:1(9Z)); PC(20:3(8Z,11Z,14Z)/14:0); PC(20:3(8Z,11Z,14Z)/14:1(9Z)); PC(20:3(8Z,11Z,14Z)/15:0); PC(20:3(8Z,11Z,14Z)/16:0); PC(20:3(8Z,11Z,14Z)/16:1(9Z)); PC(20:3(8Z,11Z,14Z)/18:0); PC(20:3(8Z,11Z,14Z)/18:1(11Z)); PC(20:3(8Z,11Z,14Z)/18:1(9Z)); PC(20:3(8Z,11Z,14Z)/18:2(9Z,12Z)); PC(20:3(8Z,11Z,14Z)/18:3(6Z,9Z,12Z)); PC(20:3(8Z,11Z,14Z)/18:3(9Z,12Z,15Z)); PC(20:3(8Z,11Z,14Z)/18:4(6Z,9Z,12Z,15Z)); PC(20:3(8Z,11Z,14Z)/20:0); PC(20:3(8Z,11Z,14Z)/20:2(11Z,14Z)); PC(20:3(8Z,11Z,14Z)/20:3(5Z,8Z,11Z)); PC(20:3(8Z,11Z,14Z)/20:3(8Z,11Z,14Z)); PC(20:3(8Z,11Z,14Z)/20:4(5Z,8Z,11Z,14Z)); PC(20:3(8Z,11Z,14Z)/20:4(8Z,11Z,14Z,17Z)); PC(20:3(8Z,11Z,14Z)/20:5(5Z,8Z,11Z,14Z,17Z)); PC(20:3(8Z,11Z,14Z)/22:0); PC(20:3(8Z,11Z,14Z)/22:1(13Z)); PC(20:3(8Z,11Z,14Z)/22:2(13Z,16Z)); PC(20:3(8Z,11Z,14Z)/22:4(7Z,10Z,13Z,16Z)); PC(20:3(8Z,11Z,14Z)/22:5(4Z,7Z,10Z,13Z,16Z)); PC(20:3(8Z,11Z,14Z)/22:5(7Z,10Z,13Z,16Z,19Z)); PC(20:3(8Z,11Z,14Z)/22:6(4Z,7Z,10Z,13Z,16Z,19Z)); PC(20:3(8Z,11Z,14Z)/24:0); PC(20:3(8Z,11Z,14Z)/24:1(15Z)); PC(20:3(8Z,11Z,14Z)/P-16:0); PC(20:3(8Z,11Z,14Z)/P-18:0); PC(20:3(8Z,11Z,14Z)/P-18:1(11Z)); PC(20:3(8Z,11Z,14Z)/P-18:1(9Z)); PC(20:4(5Z,8Z,11Z,14Z)/14:0); PC(20:4(5Z,8Z,11Z,14Z)/14:1(9Z)); PC(20:4(5Z,8Z,11Z,14Z)/15:0); PC(20:4(5Z,8Z,11Z,14Z)/16:0); PC(20:4(5Z,8Z,11Z,14Z)/16:1(9Z)); PC(20:4(5Z,8Z,11Z,14Z)/18:0); PC(20:4(5Z,8Z,11Z,14Z)/18:1(11Z)); PC(20:4(5Z,8Z,11Z,14Z)/18:1(9Z)); PC(20:4(5Z,8Z,11Z,14Z)/18:2(9Z,12Z)); PC(20:4(5Z,8Z,11Z,14Z)/18:3(6Z,9Z,12Z)); PC(20:4(5Z,8Z,11Z,14Z)/18:3(9Z,12Z,15Z)); PC(20:4(5Z,8Z,11Z,14Z)/18:4(6Z,9Z,12Z,15Z)); PC(20:4(5Z,8Z,11Z,14Z)/20:0); PC(20:4(5Z,8Z,11Z,14Z)/20:1(11Z)); PC(20:4(5Z,8Z,11Z,14Z)/20:2(11Z,14Z)); PC(20:4(5Z,8Z,11Z,14Z)/20:3(5Z,8Z,11Z)); PC(20:4(5Z,8Z,11Z,14Z)/20:3(8Z,11Z,14Z)); PC(20:4(5Z,8Z,11Z,14Z)/20:4(5Z,8Z,11Z,14Z)); PC(20:4(5Z,8Z,11Z,14Z)/20:4(8Z,11Z,14Z,17Z)); PC(20:4(5Z,8Z,11Z,14Z)/20:5(5Z,8Z,11Z,14Z,17Z)); PC(20:4(5Z,8Z,11Z,14Z)/22:0); PC(20:4(5Z,8Z,11Z,14Z)/22:1(13Z)); PC(20:4(5Z,8Z,11Z,14Z)/22:2(13Z,16Z)); PC(20:4(5Z,8Z,11Z,14Z)/22:4(7Z,10Z,13Z,16Z)); PC(20:4(5Z,8Z,11Z,14Z)/22:5(4Z,7Z,10Z,13Z,16Z)); PC(20:4(5Z,8Z,11Z,14Z)/22:5(7Z,10Z,13Z,16Z,19Z)); PC(20:4(5Z,8Z,11Z,14Z)/22:6(4Z,7Z,10Z,13Z,16Z,19Z)); PC(20:4(5Z,8Z,11Z,14Z)/24:0); PC(20:4(5Z,8Z,11Z,14Z)/24:1(15Z)); PC(20:4(5Z,8Z,11Z,14Z)/P-16:0); PC(20:4(5Z,8Z,11Z,14Z)/P-18:0); PC(20:4(5Z,8Z,11Z,14Z)/P-18:1(11Z)); PC(20:4(5Z,8Z,11Z,14Z)/P-18:1(9Z)); PC(20:4(8Z,11Z,14Z,17Z)/14:0); PC(20:4(8Z,11Z,14Z,17Z)/14:1(9Z)); PC(20:4(8Z,11Z,14Z,17Z)/15:0); PC(20:4(8Z,11Z,14Z,17Z)/16:0); PC(20:4(8Z,11Z,14Z,17Z)/16:1(9Z)); PC(20:4(8Z,11Z,14Z,17Z)/18:0); PC(20:4(8Z,11Z,14Z,17Z)/18:1(11Z)); PC(20:4(8Z,11Z,14Z,17Z)/18:1(9Z)); PC(20:4(8Z,11Z,14Z,17Z)/18:2(9Z,12Z)); PC(20:4(8Z,11Z,14Z,17Z)/18:3(6Z,9Z,12Z)); PC(20:4(8Z,11Z,14Z,17Z)/18:3(9Z,12Z,15Z)); PC(20:4(8Z,11Z,14Z,17Z)/18:4(6Z,9Z,12Z,15Z)); PC(20:4(8Z,11Z,14Z,17Z)/20:0); PC(20:4(8Z,11Z,14Z,17Z)/20:1(11Z)); PC(20:4(8Z,11Z,14Z,17Z)/20:2(11Z,14Z)); PC(20:4(8Z,11Z,14Z,17Z)/20:3(5Z,8Z,11Z)); PC(20:4(8Z,11Z,14Z,17Z)/20:3(8Z,11Z,14Z)); PC(20:4(8Z,11Z,14Z,17Z)/20:4(5Z,8Z,11Z,14Z)); PC(20:4(8Z,11Z,14Z,17Z)/20:4(8Z,11Z,14Z,17Z)); PC(20:4(8Z,11Z,14Z,17Z)/20:5(5Z,8Z,11Z,14Z,17Z)); PC(20:4(8Z,11Z,14Z,17Z)/22:0); PC(20:4(8Z,11Z,14Z,17Z)/22:1(13Z)); PC(20:4(8Z,11Z,14Z,17Z)/22:2(13Z,16Z)); PC(20:4(8Z,11Z,14Z,17Z)/22:4(7Z,10Z,13Z,16Z)); PC(20:4(8Z,11Z,14Z,17Z)/22:5(4Z,7Z,10Z,13Z,16Z)); PC(20:4(8Z,11Z,14Z,17Z)/22:5(7Z,10Z,13Z,16Z,19Z)); PC(20:4(8Z,11Z,14Z,17Z)/22:6(4Z,7Z,10Z,13Z,16Z,19Z)); PC(20:4(8Z,11Z,14Z,17Z)/24:0); PC(20:4(8Z,11Z,14Z,17Z)/24:1(15Z)); PC(20:4(8Z,11Z,14Z,17Z)/P-16:0); PC(20:4(8Z,11Z,14Z,17Z)/P-18:0); PC(20:4(8Z,11Z,14Z,17Z)/P-18:1(11Z)); PC(20:4(8Z,11Z,14Z,17Z)/P-18:1(9Z)); PC(20:5(5Z,8Z,11Z,14Z,17Z)/14:0); PC(20:5(5Z,8Z,11Z,14Z,17Z)/14:1(9Z)); PC(20:5(5Z,8Z,11Z,14Z,17Z)/15:0); PC(20:5(5Z,8Z,11Z,14Z,17Z)/16:0); PC(20:5(5Z,8Z,11Z,14Z,17Z)/16:1(9Z)); PC(20:5(5Z,8Z,11Z,14Z,17Z)/18:0); PC(20:5(5Z,8Z,11Z,14Z,17Z)/18:1(11Z)); PC(20:5(5Z,8Z,11Z,14Z,17Z)/18:1(9Z)); PC(20:5(5Z,8Z,11Z,14Z,17Z)/18:2(9Z,12Z)); PC(20:5(5Z,8Z,11Z,14Z,17Z)/18:3(6Z,9Z,12Z)); PC(20:5(5Z,8Z,11Z,14Z,17Z)/18:3(9Z,12Z,15Z)); PC(20:5(5Z,8Z,11Z,14Z,17Z)/18:4(6Z,9Z,12Z,15Z)); PC(20:5(5Z,8Z,11Z,14Z,17Z)/20:0); PC(20:5(5Z,8Z,11Z,14Z,17Z)/20:1(11Z)); PC(20:5(5Z,8Z,11Z,14Z,17Z)/20:2(11Z,14Z)); PC(20:5(5Z,8Z,11Z,14Z,17Z)/20:3(5Z,8Z,11Z)); PC(20:5(5Z,8Z,11Z,14Z,17Z)/20:3(8Z,11Z,14Z)); PC(20:5(5Z,8Z,11Z,14Z,17Z)/20:4(5Z,8Z,11Z,14Z)); PC(20:5(5Z,8Z,11Z,14Z,17Z)/20:4(8Z,11Z,14Z,17Z)); PC(20:5(5Z,8Z,11Z,14Z,17Z)/20:5(5Z,8Z,11Z,14Z,17Z)); PC(20:5(5Z,8Z,11Z,14Z,17Z)/22:0); PC(20:5(5Z,8Z,11Z,14Z,17Z)/22:1(13Z)); PC(20:5(5Z,8Z,11Z,14Z,17Z)/22:2(13Z,16Z)); PC(20:5(5Z,8Z,11Z,14Z,17Z)/22:4(7Z,10Z,13Z,16Z)); PC(20:5(5Z,8Z,11Z,14Z,17Z)/22:5(4Z,7Z,10Z,13Z,16Z)); PC(20:5(5Z,8Z,11Z,14Z,17Z)/22:5(7Z,10Z,13Z,16Z,19Z)); PC(20:5(5Z,8Z,11Z,14Z,17Z)/22:6(4Z,7Z,10Z,13Z,16Z,19Z)); PC(20:5(5Z,8Z,11Z,14Z,17Z)/24:0); PC(20:5(5Z,8Z,11Z,14Z,17Z)/24:1(15Z)); PC(20:5(5Z,8Z,11Z,14Z,17Z)/P-16:0); PC(20:5(5Z,8Z,11Z,14Z,17Z)/P-18:0); PC(20:5(5Z,8Z,11Z,14Z,17Z)/P-18:1(11Z)); PC(20:5(5Z,8Z,11Z,14Z,17Z)/P-18:1(9Z)); PC(22:0/14:0); PC(22:0/14:1(9Z)); PC(22:0/15:0); PC(22:0/16:0); PC(22:0/16:1(9Z)); PC(22:0/18:0); PC(22:0/18:1(11Z)); PC(22:0/18:1(9Z)); PC(22:0/18:2(9Z,12Z)); PC(22:0/18:3(6Z,9Z,12Z)); PC(22:0/18:3(9Z,12Z,15Z)); PC(22:0/18:4(6Z,9Z,12Z,15Z)); PC(22:0/20:0); PC(22:0/20:1(11Z)); PC(22:0/20:2(11Z,14Z)); PC(22:0/20:3(5Z,8Z,11Z)); PC(22:0/20:3(8Z,11Z,14Z)); PC(22:0/20:4(5Z,8Z,11Z,14Z)); PC(22:0/20:4(8Z,11Z,14Z,17Z)); PC(22:0/20:5(5Z,8Z,11Z,14Z,17Z)); PC(22:0/22:0); PC(22:0/22:1(13Z)); PC(22:0/22:2(13Z,16Z)); PC(22:0/22:4(7Z,10Z,13Z,16Z)); PC(22:0/22:5(4Z,7Z,10Z,13Z,16Z)); PC(22:0/22:5(7Z,10Z,13Z,16Z,19Z)); PC(22:0/22:6(4Z,7Z,10Z,13Z,16Z,19Z)); PC(22:0/24:0); PC(22:0/24:1(15Z)); PC(22:0/P-16:0); PC(22:0/P-18:0); PC(22:0/P-18:1(11Z)); PC(22:0/P-18:1(9Z)); PC(22:1(13Z)/14:0); PC(22:1(13Z)/14:1(9Z)); PC(22:1(13Z)/15:0); PC(22:1(13Z)/16:0); PC(22:1(13Z)/16:1(9Z)); PC(22:1(13Z)/18:0); PC(22:1(13Z)/18:1(9Z)); PC(22:1(13Z)/18:2(9Z,12Z)); PC(22:1(13Z)/18:3(6Z,9Z,12Z)); PC(22:1(13Z)/18:3(9Z,12Z,15Z)); PC(22:1(13Z)/18:4(6Z,9Z,12Z,15Z)); PC(22:1(13Z)/20:0); PC(22:1(13Z)/20:1(11Z)); PC(22:1(13Z)/20:2(11Z,14Z)); PC(22:1(13Z)/20:3(5Z,8Z,11Z)); PC(22:1(13Z)/20:3(8Z,11Z,14Z)); PC(22:1(13Z)/20:4(5Z,8Z,11Z,14Z)); PC(22:1(13Z)/20:4(8Z,11Z,14Z,17Z)); PC(22:1(13Z)/20:5(5Z,8Z,11Z,14Z,17Z)); PC(22:1(13Z)/22:0); PC(22:1(13Z)/22:1(13Z)); PC(22:1(13Z)/22:2(13Z,16Z)); PC(22:1(13Z)/22:4(7Z,10Z,13Z,16Z)); PC(22:1(13Z)/22:5(4Z,7Z,10Z,13Z,16Z)); PC(22:1(13Z)/22:5(7Z,10Z,13Z,16Z,19Z)); PC(22:1(13Z)/22:6(4Z,7Z,10Z,13Z,16Z,19Z)); PC(22:1(13Z)/24:0); PC(22:1(13Z)/24:1(15Z)); PC(22:1(13Z)/P-16:0); PC(22:1(13Z)/P-18:0); PC(22:1(13Z)/P-18:1(11Z)); PC(22:1(13Z)/P-18:1(9Z)); PC(22:2(13Z,16Z)/14:0); PC(22:2(13Z,16Z)/14:1(9Z)); PC(22:2(13Z,16Z)/15:0); PC(22:2(13Z,16Z)/16:0); PC(22:2(13Z,16Z)/16:1(9Z)); PC(22:2(13Z,16Z)/18:0); PC(22:2(13Z,16Z)/18:1(11Z)); PC(22:2(13Z,16Z)/18:1(9Z)); PC(22:2(13Z,16Z)/18:2(9Z,12Z)); PC(22:2(13Z,16Z)/18:3(6Z,9Z,12Z)); PC(22:2(13Z,16Z)/18:3(9Z,12Z,15Z)); PC(22:2(13Z,16Z)/18:4(6Z,9Z,12Z,15Z)); PC(22:2(13Z,16Z)/20:0); PC(22:2(13Z,16Z)/20:1(11Z)); PC(22:2(13Z,16Z)/20:2(11Z,14Z)); PC(22:2(13Z,16Z)/20:3(5Z,8Z,11Z)); PC(22:2(13Z,16Z)/20:3(8Z,11Z,14Z)); PC(22:2(13Z,16Z)/20:4(5Z,8Z,11Z,14Z)); PC(22:2(13Z,16Z)/20:4(8Z,11Z,14Z,17Z)); PC(22:2(13Z,16Z)/20:5(5Z,8Z,11Z,14Z,17Z)); PC(22:2(13Z,16Z)/22:0); PC(22:2(13Z,16Z)/22:1(13Z)); PC(22:2(13Z,16Z)/22:2(13Z,16Z)); PC(22:2(13Z,16Z)/22:4(7Z,10Z,13Z,16Z)); PC(22:2(13Z,16Z)/22:5(4Z,7Z,10Z,13Z,16Z)); PC(22:2(13Z,16Z)/22:5(7Z,10Z,13Z,16Z,19Z)); PC(22:2(13Z,16Z)/22:6(4Z,7Z,10Z,13Z,16Z,19Z)); PC(22:2(13Z,16Z)/24:0); PC(22:2(13Z,16Z)/24:1(15Z)); PC(22:2(13Z,16Z)/P-16:0); PC(22:2(13Z,16Z)/P-18:0); PC(22:2(13Z,16Z)/P-18:1(11Z)); PC(22:2(13Z,16Z)/P-18:1(9Z)); PC(22:4(7Z,10Z,13Z,16Z)/14:0); PC(22:4(7Z,10Z,13Z,16Z)/14:1(9Z)); PC(22:4(7Z,10Z,13Z,16Z)/15:0)